One subsystem of Path2Models BMID000000142160, a genome-scale metabolic model of Clostridium difficile BI1: 1 reaction and 4 genes.
The model assigns no subsystems; reactions are grouped by the KEGG pathway of their KEGG reaction, so a group may be only a fragment of its pathway. Arrows are two-way because the pipeline did not curate directions.

1. Acetyl-CoA:carbon-dioxide ligase (ADP-forming), EC 6.4.1.2
   H(+) + malonyl-CoA(5-) + ADP + phosphate <-> acetyl-CoA(4-) + ATP + bicarbonate  (intracellular)
   Genes: CDBI1_09370 or CDBI1_09375 or CDBI1_09380 or CDBI1_09385

Genes: CDBI1_09370, CDBI1_09375, CDBI1_09380, CDBI1_09385

Subsystem: Tetracycline biosynthesis